Cardiolipin Biosynthesis CL(i-14:0/i-13:0/a-17:0/i-17:0)[rac] (SMP0386224)

Organism: Homo sapiens
Category: Metabolite Pathway / Metabolic

Summary:
Cardiolipin (CL) is an important component of the inner mitochondrial membrane where it constitutes about 20% of the total lipid composition. It is essential for the optimal function of numerous enzymes that are involved in mitochondrial energy metabolism (Wikipedia). Cardiolipin biosynthesis occurs mainly in the mitochondria, but there also exists an alternative synthesis route for CDP-diacylglycerol that takes place in the endoplasmic reticulum. This second route may supplement this pathway. All membrane-localized enzymes are coloured dark green in the image. First, dihydroxyacetone phosphate (or glycerone phosphate) from glycolysis is used by the cytosolic enzyme glycerol-3-phosphate dehydrogenase [NAD(+)] to synthesize sn-glycerol 3-phosphate. Second, the mitochondrial outer membrane enzyme glycerol-3-phosphate acyltransferase esterifies an acyl-group to the sn-1 position of sn-glycerol 3-phosphate to form 1-acyl-sn-glycerol 3-phosphate (lysophosphatidic acid or LPA). Third, the enzyme 1-acyl-sn-glycerol-3-phosphate acyltransferase converts LPA into phosphatidic acid (PA or 1,2-diacyl-sn-glycerol 3-phosphate) by esterifying an acyl-group to the sn-2 position of the glycerol backbone. PA is then transferred to the inner mitochondrial membrane to continue cardiolipin synthesis. Fourth, magnesium-dependent phosphatidate cytidylyltransferase catalyzes the conversion of PA into CDP-diacylglycerol. Fifth, CDP-diacylglycerol--glycerol-3-phosphate 3-phosphatidyltransferase synthesizes phosphatidylglycerophosphate (PGP). Sixth, phosphatidylglycerophosphatase and protein-tyrosine phosphatase dephosphorylates PGP to form phosphatidylglycerol (PG). Last, cardiolipin synthase catalyzes the synthesis of cardiolipin by transferring a phosphatidyl group from a second CDP-diacylglycerol to PG. It requires a divalent metal cation cofactor.

Reactions among these elements:
1. Dihydroxyacetone phosphate + NADH => Glycerol 3-phosphate + NAD; catalysed by Glycerol-3-phosphate dehydrogenase [NAD(+)], cytoplasmic (GPD1)
2. Isotetradecanoyl-CoA + Glycerol 3-phosphate => Coenzyme A + LysoPA(i-14:0/0:0); catalysed by Glycerol-3-phosphate acyltransferase (GPAM)
3. LysoPA(i-14:0/0:0) + Isotridecanoyl-CoA => PA(i-14:0/i-13:0) + Coenzyme A; catalysed by 1-Acyl-sn-glycerol-3-phosphate acyltransferase epsilon (AGPAT5)
4. Cytidine triphosphate + PA(i-14:0/i-13:0) => Pyrophosphate + CDP-DG(i-14:0/i-13:0); catalysed by Phosphatidate cytidylyltransferase 2 (CDS2)
5. CDP-DG(i-14:0/i-13:0) + Glycerol 3-phosphate => PGP(i-14:0/i-13:0) + Cytidine monophosphate; catalysed by CDP-diacylglycerol--glycerol-3-phosphate 3-phosphatidyltransferase, mitochondrial (PGS1)

Proteins:
Glycerol-3-phosphate dehydrogenase [NAD(+)], cytoplasmic (GPD1, P21695); 1-Acyl-sn-glycerol-3-phosphate acyltransferase epsilon (AGPAT5, Q9NUQ2); Phosphatidate cytidylyltransferase 2 (CDS2, O95674); CDP-diacylglycerol--glycerol-3-phosphate 3-phosphatidyltransferase, mitochondrial (PGS1, Q32NB8); Phosphatidylglycerophosphatase and protein-tyrosine phosphatase 1 (PTPMT1, Q8WUK0); Cardiolipin synthase (CRLS1, Q9UJA2); Glycerol-3-phosphate acyltransferase

Genes in the diagram:
GPAM

Metabolites:
CDP-DG(a-17:0/i-17:0); CDP-DG(i-14:0/i-13:0); Coenzyme A; Cytidine monophosphate; Cytidine triphosphate; Dihydroxyacetone phosphate; Glycerol 3-phosphate; Hydrogen Ion; Isotetradecanoyl-CoA; Isotridecanoyl-CoA; LysoPA(i-14:0/0:0); NAD; NADH; PA(i-14:0/i-13:0); PG(16:0/16:0); PGP(i-14:0/i-13:0); Phosphate; Pyrophosphate; Water

References:
PMID 16678169, PMID 21173190, PMID 22409430, PMID 18238778, PMID 16460752, PMID 24549054, PMID 7772607, PMID 14702039, PMID 17974005